De Novo Triacylglycerol Biosynthesis TG(14:1(9Z)/14:1(9Z)/18:3(6Z,9Z,12Z)) (SMP0088358, PW089377)

Organism: Rattus norvegicus
Category: Metabolic

Description:
A triglyceride (TG, triacylglycerol, TAG, or triacylglyceride) is an ester derived from glycerol and three fatty acids. Triglycerides are the main constituents of body fat in humans and other animals, as well as vegetable fat. They are also present in the blood to enable the bidirectional transference of adipose fat and blood glucose from the liver, and are a major component of human skin oils (Wikipedia). De novo biosynthesis of triglycerides is also known as the phosphatidic acid pathway, and it is mainly associated with the liver and adipose tissue. All membrane-localized enzymes are coloured dark green in the image. First, dihydroxyacetone phosphate (or glycerone phosphate) from glycolysis is used by the cytosolic enzyme glycerol-3-phosphate dehydrogenase [NAD(+)] to synthesize sn-glycerol 3-phosphate. Second, the mitochondrial outer membrane enzyme glycerol-3-phosphate acyltransferase esterifies an acyl-group to the sn-1 position of sn-glycerol 3-phosphate to form 1-acyl-sn-glycerol 3-phosphate (lysophosphatidic acid or LPA). The next three steps are localized to the endoplasmic reticulum membrane. The enzyme 1-acyl-sn-glycerol-3-phosphate acyltransferase converts LPA into phosphatidic acid (1,2-diacyl-sn-glycerol 3-phosphate) by esterifying an acyl-group to the sn-2 position of the glycerol backbone. Next, magnesium-dependent phosphatidate phosphatase catalyzes the conversion of phosphatidic acid into diacylglycerol. Last, the enzyme diacylglycerol O-acyltransferase synthesizes triacylglycerol from diacylglycerol and a fatty acyl-CoA.

Proteins:
Glycerol-3-phosphate dehydrogenase [NAD(+)] (Gpd1l, D3ZAP9); Glycerol-3-phosphate acyltransferase 2, mitochondrial (Gpat2, D3ZI76); 1-acylglycerol-3-phosphate O-acyltransferase 1; Lipin 2; Diacylglycerol O-acyltransferase 1 (Dgat1, Q9ERM3)

Metabolites:
Coenzyme A; DG(14:1(9Z)/14:1(9Z)/0:0); Dihydroxyacetone phosphate; Glycerol 3-phosphate; Hydrogen Ion; LPA(14:1(9Z)/0:0); Myristoleoyl-CoA; NAD; NADH; PA(14:1(9Z)/14:1(9Z)); Phosphate; TG(14:1(9Z)/14:1(9Z)/18:3(6Z,9Z,12Z)); Water; gamma-Linolenoyl-CoA

Reactions:
1. NADH + Dihydroxyacetone phosphate + Hydrogen Ion => NAD + Glycerol 3-phosphate; catalysed by Glycerol-3-phosphate dehydrogenase [NAD(+)], cytoplasmic (Gpd1l)
2. Myristoleoyl-CoA + Glycerol 3-phosphate => Coenzyme A + LPA(14:1(9Z)/0:0); catalysed by Glycerol-3-phosphate acyltransferase 2, mitochondrial (Gpat2)
3. Transport: LPA(14:1(9Z)/0:0) [Mitochondrial Outer Membrane] => LPA(14:1(9Z)/0:0) [Endoplasmic Reticulum Membrane]
4. Myristoleoyl-CoA + LPA(14:1(9Z)/0:0) => Coenzyme A + PA(14:1(9Z)/14:1(9Z)); catalysed by 1-acylglycerol-3-phosphate O-acyltransferase 1
5. Water + PA(14:1(9Z)/14:1(9Z)) => DG(14:1(9Z)/14:1(9Z)/0:0) + Phosphate; catalysed by Lipin 2
6. DG(14:1(9Z)/14:1(9Z)/0:0) + gamma-Linolenoyl-CoA => Coenzyme A + TG(14:1(9Z)/14:1(9Z)/18:3(6Z,9Z,12Z)); catalysed by Diacylglycerol O-acyltransferase (Dgat1)

Linked pathways:
Glycolysis via Dihydroxyacetone phosphate